One subsystem of 1408452.3 (emmamglass/ProbioticsAndWomensHealth), a genome-scale metabolic model of Mycobacterium genavense ATCC 51234: 14 reactions and 12 genes.
The model file names no subsystems; reactions are grouped by the subsystem or pathway that their identifiers have in BiGG, VMH, KEGG or MetaCyc, so a group may be only a fragment of its pathway.
Gene identifiers with a prefix, such as mfj:MFLOJ_45950, appear to be sequence matches in KEGG and can belong to other species.

1. 5-Formyltetrahydrofolate Cyclo-Ligase, EC 6.3.3.2
   ATP + 5-Formyltetrahydrofolate → ADP + Phosphate + 5-10-Methenyltetrahydrofolate  (cytosol)
   Genes: mfj:MFLOJ_45950 or lpil:LIP_0154 or thef:E1B22_06155

2. Methenyltetrahydrofolate Cyclohydrolase, EC 3.5.4.9
   H+ + 10-Formyltetrahydrofolate ⇌ H2O + 5-10-Methenyltetrahydrofolate  (cytosol)
   Genes: mfj:MFLOJ_23100

3. Methylenetetrahydrofolate Dehydrogenase (Nadp+), EC 1.5.1.5
   NADPH + 5-10-Methenyltetrahydrofolate ⇌ NADP + 5-10-Methylenetetrahydrofolate  (cytosol)
   Genes: mfj:MFLOJ_23100

4. 5-Methyltetrahydrofolate:Nad+ Oxidoreductase, EC 1.5.1.20
   NADH + H+ + 5-10-Methylenetetrahydrofolate ⇌ 5-Methyltetrahydrofolate + NAD  (cytosol)
   Genes: bbar:RHAL1_02630

5. 5,10-methylenetetrahydrofolate reductase (FADH)-(NADP), EC 1.5.1.20
   NADPH + H+ + 5-10-Methylenetetrahydrofolate ⇌ NADP + 5-Methyltetrahydrofolate  (cytosol)
   Genes: bbar:RHAL1_02630

6. N2-Formyl-N1-(5-phospho-D-ribosyl)glycinamide formyltransferase, EC 2.1.2.2
   N-Formyl-GAR + 2 H+ + Tetrahydrofolate ⇌ GAR + H2O + 5-10-Methenyltetrahydrofolate  (cytosol)
   Genes: mfj:MFLOJ_29010 or mfj:MFLOJ_45740

7. 10-Formyltetrahydrofolate:L-methionyl-tRNA N-formyltransferase, EC 2.1.2.9
   L-Methionyl-tRNA + 10-Formyltetrahydrofolate ⇌ N-Formylmethionyl-tRNA + H+ + Tetrahydrofolate  (cytosol)
   Genes: thef:E1B22_08265 or mfj:MFLOJ_11800

8. 5,6,7,8-Tetrahydrofolate:Nadp+ Oxidoreductase, EC 1.5.1.3
   Folate + 2 NADPH + 2 H+ ⇌ 2 NADP + Tetrahydrofolate  (cytosol)
   Genes: mfj:MFLOJ_14730

9. 5,6,7,8-tetrahydrofolate:NADP+ oxidoreductase, EC 1.5.1.3
   NADP + Tetrahydrofolate ⇌ NADPH + H+ + Dihydrofolate  (cytosol)
   Genes: mfj:MFLOJ_14730

10. Dihydrofolate:NAD+ oxidoreductase, EC 1.5.1.3
   NAD + Dihydrofolate ⇌ NADH + H+ + Folate  (cytosol)
   Genes: mfj:MFLOJ_14730

11. 5,6,7,8-Tetrahydrofolate:NAD+ oxidoreductase, EC 1.5.1.3
   2 NAD + Tetrahydrofolate ⇌ 2 NADH + 2 H+ + Folate  (cytosol)
   Genes: mfj:MFLOJ_14730

12. Dihydrofolate:NADP+ oxidoreductase, EC 1.5.1.3
   NADP + Dihydrofolate ⇌ NADPH + H+ + Folate  (cytosol)
   Genes: mfj:MFLOJ_14730

13. 5,6,7,8-Tetrahydrofolate:NAD+ oxidoreductase, EC 1.5.1.3
   NADH + H+ + Dihydrofolate ⇌ NAD + Tetrahydrofolate  (cytosol)
   Genes: mfj:MFLOJ_14730

14. RXN-6321, EC 2.1.2.10
   H+ + 5-Formyltetrahydrofolate → H2O + 5-10-Methenyltetrahydrofolate  (cytosol)
   Genes: mfj:MFLOJ_01070 or mmas:MYMAC_006077

Genes: mfj:MFLOJ_45950, lpil:LIP_0154, thef:E1B22_06155, bbar:RHAL1_02630, mfj:MFLOJ_23100, thef:E1B22_08265, mfj:MFLOJ_11800, mfj:MFLOJ_29010, mfj:MFLOJ_45740, mfj:MFLOJ_14730, mfj:MFLOJ_01070, mmas:MYMAC_006077

Subsystem: One carbon pool by folate